Generated by homology with MetaCyc database (JunGeng/Microbiota-D3): ppGpp biosynthesis
Organism: Turicibacter sanguinis
4 reactions and 2 genes.

1. guanosine 3'-diphosphate 5'-triphosphate 3'-diphosphatase (RXN0-6427), EC 3.1.7.2
   pppGpp + H2O → GTP + diphosphate + H+  (system)
   Genes: WP_055274751.1
   Evidence: PMID 365225
   Rhea 33056

2. GDP diphosphokinase;GDP pyrophosphokinase (GDPPYPHOSKIN-RXN), EC 2.7.6.5
   ATP + GDP → AMP + ppGpp  (system)
   Genes: WP_055274751.1
   Rhea 28099

3. guanosine-3',5'-bis(diphosphate) 3'-diphosphatase (PPGPPSYN-RXN), EC 3.1.7.2
   ppGpp + H2O → GDP + diphosphate + H+  (system)
   Genes: WP_055274751.1
   Rhea 14254; KEGG R00336

4. GDP kinase (GDPKIN-RXN), EC 2.7.4.6
   ATP + GDP → ADP + GTP  (system)
   Genes: WP_055242991.1
   Rhea 27687; KEGG R00330

Genes: WP_055274751.1, WP_055242991.1